A KEGG organism pathway
Organism: Prevotella fusca (Prokaryotes > Bacteria > Bacteroidota > Prevotella)
The steps and any description are KEGG's general ones. This genome's genes are matched to them by orthology.

[Reaction sequence 1 (genes listed for only part of it)]
Step 1: 2-Oxoglutarate + Enzyme N6-(lipoyl)lysine => [Dihydrolipoyllysine-residue succinyltransferase] S-succinyldihydrolipoyllysine. Reaction R00621 then R03316 or R01700. No gene is listed for this step.
Step 2: [Dihydrolipoyllysine-residue succinyltransferase] S-succinyldihydrolipoyllysine => Succinyl-CoA + Enzyme N6-(dihydrolipoyl)lysine. Reaction R02570. No gene is listed for this step.
Step 3: Enzyme N6-(dihydrolipoyl)lysine => Enzyme N6-(lipoyl)lysine. Enzyme N6-(dihydrolipoyl)lysine + NAD+ <=> Enzyme N6-(lipoyl)lysine + NADH + H+ (R07618, EC 1.8.1.4). Catalysed by dihydrolipoyl dehydrogenase: ADJ77_08390.
Alternative to steps 1-2: 2-Oxoglutarate <=> Succinyl-CoA. 2 Reduced ferredoxin + Succinyl-CoA + CO2 + 2 H+ <=> 2 Oxidized ferredoxin + 2-Oxoglutarate + CoA (R01197, EC 1.2.7.11, 1.2.7.3). Catalysed by 2-oxoglutarate/2-oxoacid ferredoxin oxidoreductase subunit alpha: ADJ77_03665, ADJ77_06725; 2-oxoglutarate/2-oxoacid ferredoxin oxidoreductase subunit beta: ADJ77_03660, ADJ77_06720; 2-oxoglutarate ferredoxin oxidoreductase subunit delta: ADJ77_03670; 2-oxoglutarate ferredoxin oxidoreductase subunit gamma: ADJ77_03655.
Step 4: Succinyl-CoA <=> Succinate. ATP + Succinate + CoA <=> ADP + Orthophosphate + Succinyl-CoA (R00405, EC 6.2.1.5). Catalysed by succinyl-CoA synthetase alpha subunit: ADJ77_03245; succinyl-CoA synthetase beta subunit: sucC (ADJ77_03240).
Step 5: Succinate <=> Fumarate. Quinone + Succinate <=> Hydroquinone + Fumarate (R02164, EC 1.3.5.1). Catalysed by succinate dehydrogenase flavoprotein subunit: sdhA (ADJ77_06245); succinate dehydrogenase iron-sulfur subunit: ADJ77_06240; succinate dehydrogenase cytochrome b subunit: ADJ77_06250.
Step 6: Fumarate <=> (S)-Malate. (S)-Malate <=> Fumarate + H2O (R01082, EC 4.2.1.2). Catalysed by fumarate hydratase, class I: ADJ77_10885.
Step 7: (S)-Malate <=> Oxaloacetate. (S)-Malate + NAD+ <=> Oxaloacetate + NADH + H+ (R00342, EC 1.1.1.37). Catalysed by malate dehydrogenase: ADJ77_04960.

[Reaction sequence 2]
Step 1: Glycine + Lipoylprotein <=> [Protein]-S8-aminomethyldihydrolipoyllysine + CO2 (R03425, EC 1.4.4.2). Catalysed by glycine cleavage system P protein (glycine dehydrogenase) subunit 1: ADJ77_08400; glycine cleavage system P protein (glycine dehydrogenase) subunit 2: ADJ77_08395.
Step 2: [Protein]-S8-aminomethyldihydrolipoyllysine + Tetrahydrofolate <=> Dihydrolipoylprotein + 5,10-Methylenetetrahydrofolate + Ammonia (R04125, EC 2.1.2.10). Catalysed by glycine cleavage system T protein (aminomethyltransferase): ADJ77_08410.
Step 3: Dihydrolipoylprotein => Lipoylprotein. Dihydrolipoylprotein + NAD+ <=> Lipoylprotein + NADH + H+ (R03815, EC 1.8.1.4). Catalysed by dihydrolipoyl dehydrogenase: ADJ77_08390.
Step 4: From the substrate of step 2: Glycine + Tetrahydrofolate => Ammonia + 5,10-Methylenetetrahydrofolate. Glycine + Tetrahydrofolate + NAD+ <=> 5,10-Methylenetetrahydrofolate + Ammonia + CO2 + NADH + H+ (R01221, EC 1.4.1.27). Catalysed by glycine cleavage system P protein (glycine dehydrogenase) subunit 1: ADJ77_08400; glycine cleavage system P protein (glycine dehydrogenase) subunit 2: ADJ77_08395; dihydrolipoyl dehydrogenase: ADJ77_08390; glycine cleavage system T protein (aminomethyltransferase): ADJ77_08410; glycine cleavage system H protein: ADJ77_08405.

[Reaction sequence 3]
Step 1: 3-Phospho-D-glycerate => 3-Phosphonooxypyruvate. 3-Phospho-D-glycerate + NAD+ <=> 3-Phosphonooxypyruvate + NADH + H+ (R01513, EC 1.1.1.95). Catalysed by D-3-phosphoglycerate dehydrogenase / 2-oxoglutarate reductase: ADJ77_10140.
Step 2: 3-Phosphonooxypyruvate => O-Phospho-L-serine. O-Phospho-L-serine + 2-Oxoglutarate <=> 3-Phosphonooxypyruvate + L-Glutamate (R04173, EC 2.6.1.52). Catalysed by phosphoserine aminotransferase: ADJ77_10145.
Step 3: O-Phospho-L-serine => L-Serine. O-Phospho-L-serine + H2O <=> L-Serine + Orthophosphate (R00582, EC 3.1.3.3). Catalysed by phosphoserine phosphatase: ADJ77_03430.

[Reaction sequence 4 (genes listed for only part of it)]
Step 1: Pyruvate + Thiamin diphosphate => 2-(alpha-Hydroxyethyl)thiamine diphosphate. Reaction R00014. No gene is listed for this step.
Step 2: 2-(alpha-Hydroxyethyl)thiamine diphosphate + Enzyme N6-(lipoyl)lysine => [Dihydrolipoyllysine-residue acetyltransferase] S-acetyldihydrolipoyllysine + Thiamin diphosphate. Reaction R03270. No gene is listed for this step.
Step 3: [Dihydrolipoyllysine-residue acetyltransferase] S-acetyldihydrolipoyllysine => Acetyl-CoA + Enzyme N6-(dihydrolipoyl)lysine. Reaction R02569. No gene is listed for this step.
Alternative to steps 1-3: Pyruvate => Acetyl-CoA. Pyruvate + CoA + NAD+ <=> Acetyl-CoA + CO2 + NADH + H+ (R00209, EC 1.2.1.104). Catalysed by dihydrolipoyl dehydrogenase: ADJ77_08390. Alternatively: 2 Reduced ferredoxin + Acetyl-CoA + CO2 + 2 H+ <=> 2 Oxidized ferredoxin + Pyruvate + CoA (R01196, EC 1.2.7.1, 1.2.7.11). Catalysed by 2-oxoglutarate/2-oxoacid ferredoxin oxidoreductase subunit alpha: ADJ77_03665, ADJ77_06725; 2-oxoglutarate/2-oxoacid ferredoxin oxidoreductase subunit beta: ADJ77_03660, ADJ77_06720; pyruvate-ferredoxin/flavodoxin oxidoreductase: ADJ77_03560. Alternatively: Pyruvate + CoA + Oxidized flavodoxin <=> Acetyl-CoA + CO2 + Reduced flavodoxin (R10866, EC 1.2.8.1). Catalysed by pyruvate-ferredoxin/flavodoxin oxidoreductase: ADJ77_03560.
Step 4: Enzyme N6-(dihydrolipoyl)lysine => Enzyme N6-(lipoyl)lysine. Reaction R07618 (ADJ77_08390), as in step 3 of reaction sequence 1.

[Reaction sequence 5]
Step 1: L-Serine => O-Acetyl-L-serine. L-Serine + Acetyl-CoA <=> O-Acetyl-L-serine + CoA (R00586, EC 2.3.1.30). Catalysed by serine O-acetyltransferase: ADJ77_05240, ADJ77_09940.
Step 2: O-Acetyl-L-serine + Hydrogen sulfide => L-Cysteine. O-Acetyl-L-serine + Hydrogen sulfide <=> L-Cysteine + Acetate (R00897, EC 2.5.1.47). Catalysed by cysteine synthase: ADJ77_00715.

[Reaction sequence 6]
Step 1: Acetyl-CoA <=> Acetyl phosphate. Acetyl-CoA + Orthophosphate <=> CoA + Acetyl phosphate (R00230, EC 2.3.1.8). Catalysed by phosphate acetyltransferase: ADJ77_00245.
Step 2: Acetyl phosphate <=> Acetate. ATP + Acetate <=> ADP + Acetyl phosphate (R00315, EC 2.7.2.1). Catalysed by acetate kinase: ADJ77_00240.

[Reaction sequence 7]
Step 1: (S)-Malate <=> Pyruvate + CO2. (S)-Malate + NADP+ <=> Pyruvate + CO2 + NADPH + H+ (R00216, EC 1.1.1.40). Catalysed by malate dehydrogenase (oxaloacetate-decarboxylating)(NADP+): ADJ77_10010.
Step 2: Pyruvate => Phosphoenolpyruvate. ATP + Pyruvate + Orthophosphate <=> AMP + Phosphoenolpyruvate + Diphosphate (R00206, EC 2.7.9.1). Catalysed by pyruvate, orthophosphate dikinase: ADJ77_03535.

[Reaction sequence 8 (genes listed for only part of it)]
Step 1: alpha-D-Glucose => alpha-D-Glucose 6-phosphate. ATP + alpha-D-Glucose <=> ADP + alpha-D-Glucose 6-phosphate (R01786, EC 2.7.1.2). Catalysed by glucokinase: ADJ77_02720.
Step 2: alpha-D-Glucose 6-phosphate <=> D-Fructose 6-phosphate (R13199, EC 5.3.1.9). Catalysed by glucose-6-phosphate isomerase: ADJ77_01250.
Step 3: D-Fructose 6-phosphate => D-Fructose 1,6-bisphosphate. ATP + D-Fructose 6-phosphate <=> ADP + D-Fructose 1,6-bisphosphate (R00756, EC 2.7.1.11). Catalysed by 6-phosphofructokinase 1: ADJ77_11135.
Step 4: D-Fructose 1,6-bisphosphate <=> Glycerone phosphate + D-Glyceraldehyde 3-phosphate (R01068, EC 4.1.2.13). Catalysed by fructose-bisphosphate aldolase, class II: ADJ77_04515.
Step 5: Glycerone phosphate <=> D-Glyceraldehyde 3-phosphate. Reaction R01015. No gene is listed for this step.
Step 6: D-Glyceraldehyde 3-phosphate <=> 3-Phospho-D-glyceroyl phosphate. D-Glyceraldehyde 3-phosphate + Orthophosphate + NAD+ <=> 3-Phospho-D-glyceroyl phosphate + NADH + H+ (R01061, EC 1.2.1.12). Catalysed by glyceraldehyde 3-phosphate dehydrogenase (phosphorylating): ADJ77_02130.
Step 7: 3-Phospho-D-glyceroyl phosphate <=> 3-Phospho-D-glycerate. ATP + 3-Phospho-D-glycerate <=> ADP + 3-Phospho-D-glyceroyl phosphate (R01512, EC 2.7.2.3). Catalysed by phosphoglycerate kinase: pgk (ADJ77_08105).
Step 8: 3-Phospho-D-glycerate <=> 2-Phospho-D-glycerate. 2-Phospho-D-glycerate <=> 3-Phospho-D-glycerate (R01518, EC 5.4.2.12). Catalysed by 2,3-bisphosphoglycerate-independent phosphoglycerate mutase: ADJ77_05420.
Step 9: 2-Phospho-D-glycerate <=> Phosphoenolpyruvate. 2-Phospho-D-glycerate <=> Phosphoenolpyruvate + H2O (R00658, EC 4.2.1.11). Catalysed by enolase 1/2/3: eno (ADJ77_02610).
Step 10: Phosphoenolpyruvate => Pyruvate. ATP + Pyruvate <=> ADP + Phosphoenolpyruvate (R00200, EC 2.7.1.40). Catalysed by pyruvate kinase: ADJ77_07845.

[Reaction sequence 9 (genes listed for only part of it)]
Step 1: CO2 + D-Ribulose 1,5-bisphosphate => 3-Phospho-D-glycerate. Reaction R00024. No gene is listed for this step.
Step 2: 3-Phospho-D-glycerate <=> 3-Phospho-D-glyceroyl phosphate. Reaction R01512 (pgk), as in step 7 of reaction sequence 8.
Step 3: 3-Phospho-D-glyceroyl phosphate <=> D-Glyceraldehyde 3-phosphate. Reaction R01061 (ADJ77_02130), as in step 6 of reaction sequence 8.
Step 4: D-Glyceraldehyde 3-phosphate <=> Glycerone phosphate. Reaction R01015. No gene is listed for this step.
Step 5: D-Glyceraldehyde 3-phosphate + Glycerone phosphate <=> D-Fructose 1,6-bisphosphate. Reaction R01068 (ADJ77_04515), as in step 4 of reaction sequence 8.
Step 6: D-Fructose 1,6-bisphosphate => D-Fructose 6-phosphate. Reaction R00762. No gene is listed for this step.
Step 7: D-Fructose 6-phosphate + D-Glyceraldehyde 3-phosphate <=> D-Erythrose 4-phosphate + D-Xylulose 5-phosphate (R01067, EC 2.2.1.1). Catalysed by transketolase: ADJ77_07855.
Step 8: D-Erythrose 4-phosphate + Glycerone phosphate => Sedoheptulose 1,7-bisphosphate. Sedoheptulose 1,7-bisphosphate <=> Glycerone phosphate + D-Erythrose 4-phosphate (R01829, EC 4.1.2.13). Catalysed by fructose-bisphosphate aldolase, class II: ADJ77_04515.
Step 9: From the product of step 7: D-Erythrose 4-phosphate + D-Fructose 6-phosphate <=> Sedoheptulose 7-phosphate + D-Glyceraldehyde 3-phosphate. Reaction R08575. No gene is listed for this step.
Step 10: From the product of step 8: Sedoheptulose 1,7-bisphosphate => Sedoheptulose 7-phosphate. Reaction R01845. No gene is listed for this step.
Step 11: Sedoheptulose 7-phosphate + D-Glyceraldehyde 3-phosphate <=> D-Ribose 5-phosphate + D-Xylulose 5-phosphate (R01641, EC 2.2.1.1). Catalysed by transketolase: ADJ77_07855.
Step 12: D-Ribose 5-phosphate <=> D-Ribulose 5-phosphate (R01056, EC 5.3.1.6). Catalysed by ribose 5-phosphate isomerase B: ADJ77_07850.
Step 13: From the product of step 11: D-Xylulose 5-phosphate <=> D-Ribulose 5-phosphate. D-Ribulose 5-phosphate <=> D-Xylulose 5-phosphate (R01529, EC 5.1.3.1). Catalysed by ribulose-phosphate 3-epimerase: ADJ77_03495.
Step 14: D-Ribulose 5-phosphate => D-Ribulose 1,5-bisphosphate. Reaction R01523. No gene is listed for this step.

[Further reactions]
Pyruvate => Oxaloacetate. ATP + Pyruvate + HCO3- <=> ADP + Orthophosphate + Oxaloacetate (R00344, EC 6.4.1.1). Catalysed by pyruvate carboxylase subunit B: ADJ77_11420.
Glycine => L-Serine. 5,10-Methylenetetrahydrofolate + Glycine + H2O <=> Tetrahydrofolate + L-Serine (R00945, EC 2.1.2.1). Catalysed by glycine hydroxymethyltransferase: glyA (ADJ77_02575).
Hydroxypyruvate => D-Glycerate. D-Glycerate + NAD+ <=> Hydroxypyruvate + NADH + H+ (R01388, EC 1.1.1.29). Catalysed by glycerate dehydrogenase: ADJ77_11945.
D-Glucono-1,5-lactone 6-phosphate => 6-Phospho-D-gluconate. D-Glucono-1,5-lactone 6-phosphate + H2O <=> 6-Phospho-D-gluconate (R02035, EC 3.1.1.31). Catalysed by 6-phosphogluconolactonase: ADJ77_01340.
Acetate => Acetyl-CoA. ATP + Acetate + CoA <=> AMP + Diphosphate + Acetyl-CoA (R00235, EC 6.2.1.1). Catalysed by acetyl-CoA synthetase: ADJ77_00315.
Formate + Tetrahydrofolate => 10-Formyltetrahydrofolate. Tetrahydrofolate + Formate + ATP <=> ADP + Orthophosphate + 10-Formyltetrahydrofolate (R00943, EC 6.3.4.3). Catalysed by formate--tetrahydrofolate ligase: ADJ77_08950.
10-Formyltetrahydrofolate => 5,10-Methenyltetrahydrofolate. 5,10-Methenyltetrahydrofolate + H2O <=> 10-Formyltetrahydrofolate + H+ (R01655, EC 3.5.4.9). Catalysed by methylenetetrahydrofolate dehydrogenase (NADP+) / methenyltetrahydrofolate cyclohydrolase: ADJ77_03680.
5,10-Methenyltetrahydrofolate => 5,10-Methylenetetrahydrofolate. 5,10-Methylenetetrahydrofolate + NADP+ <=> 5,10-Methenyltetrahydrofolate + NADPH (R01220, EC 1.5.1.5). Catalysed by methylenetetrahydrofolate dehydrogenase (NADP+) / methenyltetrahydrofolate cyclohydrolase: ADJ77_03680.
Oxaloacetate => Phosphoenolpyruvate. ATP + Oxaloacetate <=> ADP + Phosphoenolpyruvate + CO2 (R00341, EC 4.1.1.49). Catalysed by phosphoenolpyruvate carboxykinase (ATP): ADJ77_06815.
D-Ribose 5-phosphate <=> 5-Phospho-alpha-D-ribose 1-diphosphate. ATP + D-Ribose 5-phosphate <=> AMP + 5-Phospho-alpha-D-ribose 1-diphosphate (R01049, EC 2.7.6.1). Catalysed by ribose-phosphate pyrophosphokinase: ADJ77_09625.
2-Oxoglutarate => Succinyl-CoA. 2-Oxoglutarate + CoA + NAD+ <=> Succinyl-CoA + CO2 + NADH + H+ (R08549, EC 1.2.1.105). Catalysed by dihydrolipoyl dehydrogenase: ADJ77_08390.
alpha-D-Glucose 6-phosphate <=> beta-D-Fructose 6-phosphate (R02740, EC 5.3.1.9). Catalysed by glucose-6-phosphate isomerase: ADJ77_01250.
L-Serine => Ammonia + Pyruvate. L-Serine <=> Pyruvate + Ammonia (R00220, EC 4.3.1.17). Catalysed by L-serine dehydratase: ADJ77_02650.

The pathway described above: Carbon metabolism - Prevotella fusca
KEGG pathway pfus01200
Class: Pathway map

[Modules complete in this genome]
Serine biosynthesis, glycerate-3P => serine (M00020)
Cysteine biosynthesis, serine => cysteine (M00021)
Citrate cycle, second carbon oxidation, 2-oxoglutarate => oxaloacetate (M00011)
PRPP biosynthesis, ribose-5P => PRPP (M00005)
Glycine cleavage system (M00621)
Phosphate acetyltransferase-acetate kinase pathway, acetyl-CoA => acetate (M00579)
Pyruvate oxidation, pyruvate => acetyl-CoA (M00307)
CAM (Crassulacean acid metabolism), light (M00169)
